A KEGG organism pathway
Organism: Rhizobium binxianense (Prokaryotes > Bacteria > Alphaproteobacteria > Rhizobium)
Genes are placed on KEGG's reference pathway by orthology. The organism may not use every step.

Reaction sequence 1:
Step 1: Acetyl-[acyl-carrier protein] + Malonyl-[acyl-carrier protein] => Acetoacetyl-[acp]. Acetyl-[acyl-carrier protein] + Malonyl-[acyl-carrier protein] <=> Acetoacetyl-[acp] + CO2 + Acyl-carrier protein (R04355, EC 2.3.1.179, 2.3.1.41). Catalysed by 3-oxoacyl-[acyl-carrier-protein] synthase I: fabB (PO860_20850); 3-oxoacyl-[acyl-carrier-protein] synthase II: fabF (PO860_05465), fabF (PO860_09035), PO860_10875, PO860_10880.
Step 2: Acetoacetyl-[acp] => (3R)-3-Hydroxybutanoyl-[acyl-carrier protein]. (3R)-3-Hydroxybutanoyl-[acyl-carrier protein] + NADP+ <=> Acetoacetyl-[acp] + NADPH + H+ (R04533, EC 1.1.1.100). Catalysed by 3-oxoacyl-[acyl-carrier protein] reductase: PO860_03525, PO860_04805, fabG (PO860_05455), PO860_16015, PO860_18870.
Step 3: (3R)-3-Hydroxybutanoyl-[acyl-carrier protein] => But-2-enoyl-[acyl-carrier protein]. (3R)-3-Hydroxybutanoyl-[acyl-carrier protein] <=> But-2-enoyl-[acyl-carrier protein] + H2O (R04428, EC 4.2.1.59). Catalysed by 3-hydroxyacyl-[acyl-carrier protein] dehydratase / trans-2-decenoyl-[acyl-carrier protein] isomerase: fabA (PO860_20845); 3-hydroxyacyl-[acyl-carrier-protein] dehydratase: fabZ (PO860_08330), PO860_10885.
Step 4: But-2-enoyl-[acyl-carrier protein] => Butyryl-[acp]. Butyryl-[acp] + NAD+ <=> But-2-enoyl-[acyl-carrier protein] + NADH + H+ (R04429, EC 1.3.1.9). Catalysed by enoyl-[acyl-carrier protein] reductase I: fabI (PO860_02945), fabI (PO860_20855). Alternatively: Butyryl-[acp] + NADP+ <=> But-2-enoyl-[acyl-carrier protein] + NADPH + H+ (R04430, EC 1.3.1.10). Catalysed by enoyl-[acyl-carrier protein] reductase I: fabI.
Step 5: Butyryl-[acp] + Malonyl-[acyl-carrier protein] => 3-Oxohexanoyl-[acp]. Butyryl-[acp] + Malonyl-[acyl-carrier protein] <=> 3-Oxohexanoyl-[acp] + CO2 + Acyl-carrier protein (R04952, EC 2.3.1.179, 2.3.1.41). Catalysed by 3-oxoacyl-[acyl-carrier-protein] synthase I: fabB; 3-oxoacyl-[acyl-carrier-protein] synthase II: fabF, PO860_10875, PO860_10880.
Step 6: 3-Oxohexanoyl-[acp] => (3R)-3-Hydroxyhexanoyl-[acyl-carrier protein]. (3R)-3-Hydroxyhexanoyl-[acyl-carrier protein] + NADP+ <=> 3-Oxohexanoyl-[acp] + NADPH + H+ (R04953, EC 1.1.1.100). Catalysed by 3-oxoacyl-[acyl-carrier protein] reductase: PO860_03525, PO860_04805, fabG, PO860_16015, PO860_18870.
Step 7: (3R)-3-Hydroxyhexanoyl-[acyl-carrier protein] => trans-Hex-2-enoyl-[acp]. (3R)-3-Hydroxyhexanoyl-[acyl-carrier protein] <=> trans-Hex-2-enoyl-[acp] + H2O (R04954, EC 4.2.1.59). Catalysed by 3-hydroxyacyl-[acyl-carrier protein] dehydratase / trans-2-decenoyl-[acyl-carrier protein] isomerase: fabA; 3-hydroxyacyl-[acyl-carrier-protein] dehydratase: fabZ, PO860_10885.
Step 8: trans-Hex-2-enoyl-[acp] => Hexanoyl-[acp]. Hexanoyl-[acp] + NAD+ <=> trans-Hex-2-enoyl-[acp] + NADH + H+ (R04955, EC 1.3.1.9). Catalysed by enoyl-[acyl-carrier protein] reductase I: fabI. Alternatively: Hexanoyl-[acp] + NADP+ <=> trans-Hex-2-enoyl-[acp] + NADPH + H+ (R04956, EC 1.3.1.10). Catalysed by enoyl-[acyl-carrier protein] reductase I: fabI.
Step 9: Hexanoyl-[acp] + Malonyl-[acyl-carrier protein] => 3-Oxooctanoyl-[acp]. Hexanoyl-[acp] + Malonyl-[acyl-carrier protein] <=> 3-Oxooctanoyl-[acp] + CO2 + Acyl-carrier protein (R04957, EC 2.3.1.179, 2.3.1.41). Catalysed by 3-oxoacyl-[acyl-carrier-protein] synthase I: fabB; 3-oxoacyl-[acyl-carrier-protein] synthase II: fabF, PO860_10875, PO860_10880.
Step 10: 3-Oxooctanoyl-[acp] => (3R)-3-Hydroxyoctanoyl-[acyl-carrier protein]. (3R)-3-Hydroxyoctanoyl-[acyl-carrier protein] + NADP+ <=> 3-Oxooctanoyl-[acp] + NADPH + H+ (R04536, EC 1.1.1.100). Catalysed by 3-oxoacyl-[acyl-carrier protein] reductase: PO860_03525, PO860_04805, fabG, PO860_16015, PO860_18870.
Step 11: (3R)-3-Hydroxyoctanoyl-[acyl-carrier protein] => trans-Oct-2-enoyl-[acp]. (3R)-3-Hydroxyoctanoyl-[acyl-carrier protein] <=> trans-Oct-2-enoyl-[acp] + H2O (R04537, EC 4.2.1.59). Catalysed by 3-hydroxyacyl-[acyl-carrier protein] dehydratase / trans-2-decenoyl-[acyl-carrier protein] isomerase: fabA; 3-hydroxyacyl-[acyl-carrier-protein] dehydratase: fabZ, PO860_10885.
Step 12: trans-Oct-2-enoyl-[acp] => Octanoyl-[acp]. Octanoyl-[acp] + NAD+ <=> trans-Oct-2-enoyl-[acp] + NADH + H+ (R04958, EC 1.3.1.9). Catalysed by enoyl-[acyl-carrier protein] reductase I: fabI. Alternatively: Octanoyl-[acp] + NADP+ <=> trans-Oct-2-enoyl-[acp] + NADPH + H+ (R04959, EC 1.3.1.10). Catalysed by enoyl-[acyl-carrier protein] reductase I: fabI.
Step 13: Octanoyl-[acp] + Malonyl-[acyl-carrier protein] => 3-Oxodecanoyl-[acp]. Octanoyl-[acp] + Malonyl-[acyl-carrier protein] <=> 3-Oxodecanoyl-[acp] + CO2 + Acyl-carrier protein (R04960, EC 2.3.1.179, 2.3.1.41). Catalysed by 3-oxoacyl-[acyl-carrier-protein] synthase I: fabB; 3-oxoacyl-[acyl-carrier-protein] synthase II: fabF, PO860_10875, PO860_10880.
Step 14: 3-Oxodecanoyl-[acp] => (3R)-3-Hydroxydecanoyl-[acyl-carrier protein]. (3R)-3-Hydroxydecanoyl-[acyl-carrier protein] + NADP+ <=> 3-Oxodecanoyl-[acp] + NADPH (R04534, EC 1.1.1.100). Catalysed by 3-oxoacyl-[acyl-carrier protein] reductase: PO860_03525, PO860_04805, fabG, PO860_16015, PO860_18870.
Step 15: (3R)-3-Hydroxydecanoyl-[acyl-carrier protein] => trans-Dec-2-enoyl-[acp]. (3R)-3-Hydroxydecanoyl-[acyl-carrier protein] <=> trans-Dec-2-enoyl-[acp] + H2O (R04535, EC 4.2.1.59). Catalysed by 3-hydroxyacyl-[acyl-carrier protein] dehydratase / trans-2-decenoyl-[acyl-carrier protein] isomerase: fabA; 3-hydroxyacyl-[acyl-carrier-protein] dehydratase: fabZ, PO860_10885.
Step 16: trans-Dec-2-enoyl-[acp] => Decanoyl-[acp]. Decanoyl-[acp] + NAD+ <=> trans-Dec-2-enoyl-[acp] + NADH + H+ (R04961, EC 1.3.1.9). Catalysed by enoyl-[acyl-carrier protein] reductase I: fabI. Alternatively: Decanoyl-[acp] + NADP+ <=> trans-Dec-2-enoyl-[acp] + NADPH + H+ (R04962, EC 1.3.1.10). Catalysed by enoyl-[acyl-carrier protein] reductase I: fabI.
Step 17: Decanoyl-[acp] + Malonyl-[acyl-carrier protein] => 3-Oxododecanoyl-[acp]. Decanoyl-[acp] + Malonyl-[acyl-carrier protein] <=> 3-Oxododecanoyl-[acp] + CO2 + Acyl-carrier protein (R04963, EC 2.3.1.179, 2.3.1.41). Catalysed by 3-oxoacyl-[acyl-carrier-protein] synthase I: fabB; 3-oxoacyl-[acyl-carrier-protein] synthase II: fabF, PO860_10875, PO860_10880.
Step 18: 3-Oxododecanoyl-[acp] => (3R)-3-Hydroxydodecanoyl-[acyl-carrier protein]. (3R)-3-Hydroxydodecanoyl-[acyl-carrier protein] + NADP+ <=> 3-Oxododecanoyl-[acp] + NADPH + H+ (R04964, EC 1.1.1.100). Catalysed by 3-oxoacyl-[acyl-carrier protein] reductase: PO860_03525, PO860_04805, fabG, PO860_16015, PO860_18870.
Step 19: (3R)-3-Hydroxydodecanoyl-[acyl-carrier protein] => trans-Dodec-2-enoyl-[acp]. (3R)-3-Hydroxydodecanoyl-[acyl-carrier protein] <=> trans-Dodec-2-enoyl-[acp] + H2O (R04965, EC 4.2.1.59). Catalysed by 3-hydroxyacyl-[acyl-carrier protein] dehydratase / trans-2-decenoyl-[acyl-carrier protein] isomerase: fabA; 3-hydroxyacyl-[acyl-carrier-protein] dehydratase: fabZ, PO860_10885.
Step 20: trans-Dodec-2-enoyl-[acp] => Dodecanoyl-[acyl-carrier protein]. Dodecanoyl-[acyl-carrier protein] + NAD+ <=> trans-Dodec-2-enoyl-[acp] + NADH + H+ (R04724, EC 1.3.1.9). Catalysed by enoyl-[acyl-carrier protein] reductase I: fabI. Alternatively: Dodecanoyl-[acyl-carrier protein] + NADP+ <=> trans-Dodec-2-enoyl-[acp] + NADPH + H+ (R04725, EC 1.3.1.10). Catalysed by enoyl-[acyl-carrier protein] reductase I: fabI.
Step 21: Dodecanoyl-[acyl-carrier protein] + Malonyl-[acyl-carrier protein] => 3-Oxotetradecanoyl-[acp]. Dodecanoyl-[acyl-carrier protein] + Malonyl-[acyl-carrier protein] <=> 3-Oxotetradecanoyl-[acp] + CO2 + Acyl-carrier protein (R04726, EC 2.3.1.179, 2.3.1.41). Catalysed by 3-oxoacyl-[acyl-carrier-protein] synthase I: fabB; 3-oxoacyl-[acyl-carrier-protein] synthase II: fabF, PO860_10875, PO860_10880.
Step 22: 3-Oxotetradecanoyl-[acp] => (3R)-3-Hydroxytetradecanoyl-[acyl-carrier protein]. (3R)-3-Hydroxytetradecanoyl-[acyl-carrier protein] + NADP+ <=> 3-Oxotetradecanoyl-[acp] + NADPH + H+ (R04566, EC 1.1.1.100). Catalysed by 3-oxoacyl-[acyl-carrier protein] reductase: PO860_03525, PO860_04805, fabG, PO860_16015, PO860_18870.
Step 23: (3R)-3-Hydroxytetradecanoyl-[acyl-carrier protein] => trans-Tetradec-2-enoyl-[acp]. (3R)-3-Hydroxytetradecanoyl-[acyl-carrier protein] <=> trans-Tetradec-2-enoyl-[acp] + H2O (R04568, EC 4.2.1.59). Catalysed by 3-hydroxyacyl-[acyl-carrier protein] dehydratase / trans-2-decenoyl-[acyl-carrier protein] isomerase: fabA; 3-hydroxyacyl-[acyl-carrier-protein] dehydratase: fabZ, PO860_10885.
Step 24: trans-Tetradec-2-enoyl-[acp] => Tetradecanoyl-[acp]. Tetradecanoyl-[acp] + NAD+ <=> trans-Tetradec-2-enoyl-[acp] + NADH + H+ (R04966, EC 1.3.1.9). Catalysed by enoyl-[acyl-carrier protein] reductase I: fabI. Alternatively: Tetradecanoyl-[acp] + NADP+ <=> trans-Tetradec-2-enoyl-[acp] + NADPH + H+ (R04967, EC 1.3.1.10). Catalysed by enoyl-[acyl-carrier protein] reductase I: fabI.
Step 25: Tetradecanoyl-[acp] + Malonyl-[acyl-carrier protein] => 3-Oxohexadecanoyl-[acp]. Tetradecanoyl-[acp] + Malonyl-[acyl-carrier protein] <=> 3-Oxohexadecanoyl-[acp] + CO2 + Acyl-carrier protein (R04968, EC 2.3.1.179, 2.3.1.41). Catalysed by 3-oxoacyl-[acyl-carrier-protein] synthase I: fabB; 3-oxoacyl-[acyl-carrier-protein] synthase II: fabF, PO860_10875, PO860_10880.
Step 26: 3-Oxohexadecanoyl-[acp] => (3R)-3-Hydroxypalmitoyl-[acyl-carrier protein]. (3R)-3-Hydroxypalmitoyl-[acyl-carrier protein] + NADP+ <=> 3-Oxohexadecanoyl-[acp] + NADPH + H+ (R04543, EC 1.1.1.100). Catalysed by 3-oxoacyl-[acyl-carrier protein] reductase: PO860_03525, PO860_04805, fabG, PO860_16015, PO860_18870.
Step 27: (3R)-3-Hydroxypalmitoyl-[acyl-carrier protein] => trans-Hexadec-2-enoyl-[acp]. (3R)-3-Hydroxypalmitoyl-[acyl-carrier protein] <=> trans-Hexadec-2-enoyl-[acp] + H2O (R04544, EC 4.2.1.59). Catalysed by 3-hydroxyacyl-[acyl-carrier protein] dehydratase / trans-2-decenoyl-[acyl-carrier protein] isomerase: fabA; 3-hydroxyacyl-[acyl-carrier-protein] dehydratase: fabZ, PO860_10885.
Step 28: trans-Hexadec-2-enoyl-[acp] => Hexadecanoyl-[acp]. Hexadecanoyl-[acp] + NAD+ <=> trans-Hexadec-2-enoyl-[acp] + NADH + H+ (R04969, EC 1.3.1.9). Catalysed by enoyl-[acyl-carrier protein] reductase I: fabI. Alternatively: Hexadecanoyl-[acp] + NADP+ <=> trans-Hexadec-2-enoyl-[acp] + NADPH + H+ (R04970, EC 1.3.1.10). Catalysed by enoyl-[acyl-carrier protein] reductase I: fabI.

Reaction sequence 2 (genes listed for only part of it):
Step 1: Acetyl-CoA => Malonyl-CoA. ATP + Acetyl-CoA + HCO3- <=> ADP + Orthophosphate + Malonyl-CoA (R00742, EC 6.4.1.2). Catalysed by acetyl-CoA carboxylase, biotin carboxylase subunit: accC (PO860_07710); acetyl-CoA carboxylase carboxyl transferase subunit alpha: PO860_18680; acetyl-CoA carboxylase carboxyl transferase subunit beta: accD (PO860_20385); acetyl-CoA carboxylase biotin carboxyl carrier protein: accB (PO860_07715).
Step 2: Malonyl-CoA => Malonyl-[acyl-carrier protein]. Malonyl-CoA + Acyl-carrier protein <=> CoA + Malonyl-[acyl-carrier protein] (R01626, EC 2.3.1.39). Catalysed by [acyl-carrier-protein] S-malonyltransferase: fabD (PO860_05450).
Step 3: From the substrate of step 1: Acetyl-CoA => Acetyl-[acyl-carrier protein]. Reaction R01624. No gene is listed for this step.
Step 4: Acetyl-[acyl-carrier protein] + Malonyl-[acyl-carrier protein] => Acetoacetyl-[acp]. Reaction R04355 (fabB, fabF, PO860_10875, PO860_10880), as in step 1 of reaction sequence 1.
* Alternative to steps 3-4: Acetyl-CoA + Malonyl-[acyl-carrier protein] => Acetoacetyl-[acp]. Acetyl-CoA + Malonyl-[acyl-carrier protein] <=> Acetoacetyl-[acp] + CoA + CO2 (R10707, EC 2.3.1.180). Catalysed by 3-oxoacyl-[acyl-carrier-protein] synthase III: PO860_05840.

Reaction sequence 3 (genes listed for only part of it):
Step 1: Palmitoyl-CoA => trans-Hexadec-2-enoyl-CoA. Palmitoyl-CoA + FAD <=> trans-Hexadec-2-enoyl-CoA + FADH2 (R01279, EC 1.3.8.7). Catalysed by acyl-CoA dehydrogenase: PO860_19590.
Step 2: trans-Hexadec-2-enoyl-CoA <=> (S)-3-Hydroxyhexadecanoyl-CoA. (S)-3-Hydroxyhexadecanoyl-CoA <=> trans-Hexadec-2-enoyl-CoA + H2O (R04738, EC 4.2.1.17). Catalysed by enoyl-CoA hydratase: PO860_22225; 3-hydroxyacyl-CoA dehydrogenase / enoyl-CoA hydratase / 3-hydroxybutyryl-CoA epimerase: PO860_01120.
Step 3: (S)-3-Hydroxyhexadecanoyl-CoA <=> 3-Oxopalmitoyl-CoA. (S)-3-Hydroxyhexadecanoyl-CoA + NAD+ <=> 3-Oxopalmitoyl-CoA + NADH + H+ (R04737, EC 1.1.1.35). Catalysed by 3-hydroxyacyl-CoA dehydrogenase / enoyl-CoA hydratase / 3-hydroxybutyryl-CoA epimerase: PO860_01120.
Step 4: 3-Oxopalmitoyl-CoA <=> Tetradecanoyl-CoA + Acetyl-CoA. Reaction R03991. No gene is listed for this step.
Step 5: Tetradecanoyl-CoA => trans-Tetradec-2-enoyl-CoA. Tetradecanoyl-CoA + FAD <=> trans-Tetradec-2-enoyl-CoA + FADH2 (R03990, EC 1.3.8.7). Catalysed by acyl-CoA dehydrogenase: PO860_19590.
Step 6: trans-Tetradec-2-enoyl-CoA <=> (S)-3-Hydroxytetradecanoyl-CoA. (S)-3-Hydroxytetradecanoyl-CoA <=> trans-Tetradec-2-enoyl-CoA + H2O (R04740, EC 4.2.1.17). Catalysed by enoyl-CoA hydratase: PO860_22225; 3-hydroxyacyl-CoA dehydrogenase / enoyl-CoA hydratase / 3-hydroxybutyryl-CoA epimerase: PO860_01120.
Step 7: (S)-3-Hydroxytetradecanoyl-CoA <=> 3-Oxotetradecanoyl-CoA. (S)-3-Hydroxytetradecanoyl-CoA + NAD+ <=> 3-Oxotetradecanoyl-CoA + NADH (R04739, EC 1.1.1.35). Catalysed by 3-hydroxyacyl-CoA dehydrogenase / enoyl-CoA hydratase / 3-hydroxybutyryl-CoA epimerase: PO860_01120.
Step 8: 3-Oxotetradecanoyl-CoA <=> Lauroyl-CoA + Acetyl-CoA. Reaction R03858. No gene is listed for this step.
Step 9: Lauroyl-CoA => 2-trans-Dodecenoyl-CoA. Lauroyl-CoA + FAD <=> 2-trans-Dodecenoyl-CoA + FADH2 (R03857, EC 1.3.8.7). Catalysed by acyl-CoA dehydrogenase: PO860_19590.
Step 10: 2-trans-Dodecenoyl-CoA <=> (S)-3-Hydroxydodecanoyl-CoA. (S)-3-Hydroxydodecanoyl-CoA <=> 2-trans-Dodecenoyl-CoA + H2O (R04170, EC 4.2.1.17). Catalysed by enoyl-CoA hydratase: PO860_22225; 3-hydroxyacyl-CoA dehydrogenase / enoyl-CoA hydratase / 3-hydroxybutyryl-CoA epimerase: PO860_01120.
Step 11: (S)-3-Hydroxydodecanoyl-CoA <=> 3-Oxododecanoyl-CoA. (S)-3-Hydroxydodecanoyl-CoA + NAD+ <=> 3-Oxododecanoyl-CoA + NADH + H+ (R04741, EC 1.1.1.35). Catalysed by 3-hydroxyacyl-CoA dehydrogenase / enoyl-CoA hydratase / 3-hydroxybutyryl-CoA epimerase: PO860_01120.
Step 12: 3-Oxododecanoyl-CoA <=> Decanoyl-CoA + Acetyl-CoA. Reaction R04742. No gene is listed for this step.
Step 13: Decanoyl-CoA => trans-Dec-2-enoyl-CoA. Decanoyl-CoA + FAD <=> trans-Dec-2-enoyl-CoA + FADH2 (R04754, EC 1.3.8.7). Catalysed by acyl-CoA dehydrogenase: PO860_19590.
Step 14: trans-Dec-2-enoyl-CoA <=> (S)-Hydroxydecanoyl-CoA. (S)-Hydroxydecanoyl-CoA <=> trans-Dec-2-enoyl-CoA + H2O (R04744, EC 4.2.1.17). Catalysed by enoyl-CoA hydratase: PO860_22225; 3-hydroxyacyl-CoA dehydrogenase / enoyl-CoA hydratase / 3-hydroxybutyryl-CoA epimerase: PO860_01120.
Step 15: (S)-Hydroxydecanoyl-CoA <=> 3-Oxodecanoyl-CoA. Reaction R04743. No gene is listed for this step.
Step 16: 3-Oxodecanoyl-CoA <=> Octanoyl-CoA + Acetyl-CoA. Reaction R03778. No gene is listed for this step.
Step 17: Octanoyl-CoA => trans-Oct-2-enoyl-CoA. Octanoyl-CoA + FAD <=> trans-Oct-2-enoyl-CoA + FADH2 (R03777, EC 1.3.8.7). Catalysed by acyl-CoA dehydrogenase: PO860_19590.
Step 18: trans-Oct-2-enoyl-CoA <=> (S)-3-Hydroxyoctanoyl-CoA. (S)-3-Hydroxyoctanoyl-CoA <=> trans-Oct-2-enoyl-CoA + H2O (R04746, EC 4.2.1.17). Catalysed by enoyl-CoA hydratase: PO860_22225; 3-hydroxyacyl-CoA dehydrogenase / enoyl-CoA hydratase / 3-hydroxybutyryl-CoA epimerase: PO860_01120.
Step 19: (S)-3-Hydroxyoctanoyl-CoA <=> 3-Oxooctanoyl-CoA. (S)-3-Hydroxyoctanoyl-CoA + NAD+ <=> 3-Oxooctanoyl-CoA + NADH + H+ (R04745, EC 1.1.1.35). Catalysed by 3-hydroxyacyl-CoA dehydrogenase / enoyl-CoA hydratase / 3-hydroxybutyryl-CoA epimerase: PO860_01120.
Step 20: 3-Oxooctanoyl-CoA <=> Hexanoyl-CoA + Acetyl-CoA. Reaction R04747. No gene is listed for this step.
Step 21: Hexanoyl-CoA => trans-Hex-2-enoyl-CoA. Hexanoyl-CoA + FAD <=> trans-Hex-2-enoyl-CoA + FADH2 (R04751, EC 1.3.8.7). Catalysed by acyl-CoA dehydrogenase: PO860_19590.
Step 22: trans-Hex-2-enoyl-CoA <=> (S)-Hydroxyhexanoyl-CoA. (S)-Hydroxyhexanoyl-CoA <=> trans-Hex-2-enoyl-CoA + H2O (R04749, EC 4.2.1.17). Catalysed by enoyl-CoA hydratase: PO860_22225; 3-hydroxyacyl-CoA dehydrogenase / enoyl-CoA hydratase / 3-hydroxybutyryl-CoA epimerase: PO860_01120.
Step 23: (S)-Hydroxyhexanoyl-CoA <=> 3-Oxohexanoyl-CoA. (S)-Hydroxyhexanoyl-CoA + NAD+ <=> 3-Oxohexanoyl-CoA + NADH + H+ (R04748, EC 1.1.1.35). Catalysed by 3-hydroxyacyl-CoA dehydrogenase / enoyl-CoA hydratase / 3-hydroxybutyryl-CoA epimerase: PO860_01120.
Step 24: 3-Oxohexanoyl-CoA <=> Butanoyl-CoA + Acetyl-CoA. Acetyl-CoA + Butanoyl-CoA <=> CoA + 3-Oxohexanoyl-CoA (R01177, EC 2.3.1.9). Catalysed by acetyl-CoA C-acetyltransferase: PO860_01110, PO860_19725.
Step 25: Butanoyl-CoA <=> Crotonoyl-CoA. Butanoyl-CoA + FAD <=> FADH2 + Crotonoyl-CoA (R01175, EC 1.3.8.7). Catalysed by acyl-CoA dehydrogenase: PO860_19590.
Step 26: Crotonoyl-CoA <=> (S)-3-Hydroxybutanoyl-CoA. (S)-3-Hydroxybutanoyl-CoA <=> Crotonoyl-CoA + H2O (R03026, EC 4.2.1.17). Catalysed by enoyl-CoA hydratase: PO860_22225; 3-hydroxyacyl-CoA dehydrogenase / enoyl-CoA hydratase / 3-hydroxybutyryl-CoA epimerase: PO860_01120.
Step 27: (S)-3-Hydroxybutanoyl-CoA <=> Acetoacetyl-CoA. (S)-3-Hydroxybutanoyl-CoA + NAD+ <=> Acetoacetyl-CoA + NADH + H+ (R01975, EC 1.1.1.35). Catalysed by 3-hydroxyacyl-CoA dehydrogenase / enoyl-CoA hydratase / 3-hydroxybutyryl-CoA epimerase: PO860_01120.
Step 28: Acetoacetyl-CoA <=> Acetyl-CoA. 2 Acetyl-CoA <=> CoA + Acetoacetyl-CoA (R00238, EC 2.3.1.9). Catalysed by acetyl-CoA C-acetyltransferase: PO860_01110, PO860_19725.

Further reactions:
* Hexadecanoic acid => Palmitoyl-CoA. ATP + Hexadecanoic acid + CoA <=> AMP + Palmitoyl-CoA + Diphosphate (R01280, EC 6.2.1.3). Catalysed by long-chain-fatty-acid---CoA ligase: PO860_00680.
* Hexadecanoyl-[acp] => 3-Oxostearoyl-[acp]. Hexadecanoyl-[acp] + Malonyl-[acyl-carrier protein] <=> 3-Oxostearoyl-[acp] + Acyl-carrier protein + CO2 (R07762, EC 2.3.1.179, 2.3.1.41). Catalysed by 3-oxoacyl-[acyl-carrier-protein] synthase I: fabB; 3-oxoacyl-[acyl-carrier-protein] synthase II: fabF, PO860_10875, PO860_10880.
* 3-Oxostearoyl-[acp] => (3R)-3-Hydroxyoctadecanoyl-[acyl-carrier protein]. 3-Oxostearoyl-[acp] + NADPH + H+ <=> (3R)-3-Hydroxyoctadecanoyl-[acyl-carrier protein] + NADP+ (R07763, EC 1.1.1.100). Catalysed by 3-oxoacyl-[acyl-carrier protein] reductase: PO860_03525, PO860_04805, fabG, PO860_16015, PO860_18870.
* (3R)-3-Hydroxyoctadecanoyl-[acyl-carrier protein] => (2E)-Octadecenoyl-[acp]. (3R)-3-Hydroxyoctadecanoyl-[acyl-carrier protein] <=> (2E)-Octadecenoyl-[acp] + H2O (R07764, EC 2.3.1.-, 4.2.1.-). Catalysed by 3-hydroxyacyl-[acyl-carrier-protein] dehydratase: fabZ, PO860_10885.
* (2E)-Octadecenoyl-[acp] => Octadecanoyl-[acyl-carrier protein]. (2E)-Octadecenoyl-[acp] + NADH + H+ <=> Octadecanoyl-[acyl-carrier protein] + NAD+ (R07765, EC 1.3.1.9). Catalysed by enoyl-[acyl-carrier protein] reductase I: fabI.

Name of this pathway: Fatty acid metabolism - Rhizobium binxianense
KEGG pathway rbin01212
Class: Pathway map

Modules complete in this genome:
* beta-Oxidation, acyl-CoA synthesis (M00086)
* Fatty acid biosynthesis, initiation (M00082)
* Fatty acid biosynthesis, elongation (M00083)
